One subsystem of simplified_wt_putida (SBGlab/PET2PHA), a genome-scale metabolic model of Pseudomonas putida KT2440: 6 reactions and 8 genes.
The model file names no subsystems; reactions are grouped by the subsystem or pathway that their identifiers have in BiGG, VMH, KEGG or MetaCyc, so a group may be only a fragment of its pathway.

- Nicotinamide adenine dinucleotide + Ethanol ⇌ H + Nicotinamide adenine dinucleotide reduced + Acetaldehyde in the cytosol. alcohol dehydrogenase ethanol (EC 1.1.1.1, 1.1.1.71), encoded by PP_3839 or PP_1616.
- Coenzyme_A + Nicotinamide adenine dinucleotide + Acetaldehyde → H + Nicotinamide adenine dinucleotide reduced + Acetyl_CoA in the cytosol. acetaldehyde dehydrogenase acetylating (EC 1.2.1.10), encoded by pWW0_093. Closed in the default model.
- Phosphate + Acetyl_CoA ⇌ Coenzyme_A + Acetyl_phosphate in the cytosol. phosphotransacetylase (EC 2.3.1.8), encoded by PP_0774.
- ATP + Coenzyme_A + Acetate → Acetyl_CoA + AMP + Diphosphate in the cytosol. acetyl CoA synthetase (EC 6.2.1.1), encoded by PP_4487 or PP_4702.
- Nicotinamide adenine dinucleotide + D_Lactate ⇌ H + Pyruvate + Nicotinamide adenine dinucleotide reduced in the cytosol. D lactate dehydrogenase (EC 1.1.1.28), encoded by PP_1649.
- H + Oxaloacetate → CO2 + Pyruvate in the cytosol. oxaloacetate decarboxylase (EC 1.1.1.38, 1.1.1.40, 4.1.1.3), encoded by PP_1024.

Genes: pWW0_093, PP_4487, PP_4702, PP_3839, PP_1616, PP_1649, PP_1024, PP_0774

Subsystem: Pyruvate metabolism